Xylan Metabolism in an organism or community that the file does not name
Subsystem of GPB:bin_000082 (msysbio/microbetag), a genome-scale metabolic model of an organism or community that the file does not name. It holds 4 reactions and 1 gene.
The model file names no subsystems; reactions are grouped by the subsystem or pathway that their identifiers have in BiGG, VMH, KEGG or MetaCyc, so a group may be only a fragment of its pathway.

1. Alpha-glucuronidase, de-branching xylan (GLCURS1)
   H2O + Xylan (4 backbone units, 1 glcur side chain) ⇌ D-Glucuronate + Xylotetraose  (cytosol)

2. Exo-xylosidase (XYLOS1)
   3 H2O + Xylotetraose ⇌ 4 D-Xylose  (cytosol)
   Genes: GPB_bin_000082_GPB_bin_000082_contig_000001_809

3. Exo-xylosidase (XYLOS2)
   2 H2O + Xylotriose ⇌ 3 D-Xylose  (cytosol)
   Genes: GPB_bin_000082_GPB_bin_000082_contig_000001_809

4. Exo-xylosidase (XYLOS3)
   H2O + Xylobiose ⇌ 2 D-Xylose  (cytosol)
   Genes: GPB_bin_000082_GPB_bin_000082_contig_000001_809